Propanoate metabolism in Chitinophaga pinensis DSM 2588
Subsystem of KBase model GCF_000024005.1, a genome-scale metabolic model of Chitinophaga pinensis DSM 2588. It holds 5 reactions and 3 genes.
The model file names no subsystems; reactions are grouped by the subsystem or pathway that their identifiers have in BiGG, VMH, KEGG or MetaCyc, so a group may be only a fragment of its pathway.

1. 2-Methyl-3-oxopropanoate:NAD+ oxidoreductase (CoA-propanoylating) (rxn00671_c0), EC 1.2.1.27
   NAD + CoA + 3-Oxo-2-methylpropanoate <-> NADH + CO2 + Propionyl-CoA  (cytosol)
   Genes: CPIN_RS17070

2. Propanoate:CoA ligase (ADP-forming) (rxn00669_c0), EC 6.2.1.13
   ATP + CoA + Propionate <-> ADP + Phosphate + Propionyl-CoA  (cytosol)
   Genes: CPIN_RS04515

3. ATP:propanoate adenylyltransferase (rxn00986_c0), EC 6.2.1.1, 6.2.1.17
   PPi + Propionyladenylate -> ATP + Propionate  (cytosol)
   Genes: CPIN_RS04515

4. ATP:propanoate phosphotransferase (rxn00985_c0), EC 2.7.2.1, 2.7.2.15
   ATP + Propionate <-> ADP + Propionyl phosphate  (cytosol)
   Genes: CPIN_RS31585

5. Propionyladenylate:CoA propionyltransferase (rxn00675_c0), EC 6.2.1.1, 6.2.1.17
   CoA + Propionyladenylate -> AMP + H+ + Propionyl-CoA  (cytosol)
   Genes: CPIN_RS04515

Genes: CPIN_RS17070, CPIN_RS04515, CPIN_RS31585